Starch and sucrose metabolism - Pseudomonas putida ND6
KEGG pathway ppi00500
Organism: Pseudomonas putida ND6 (Prokaryotes > Bacteria > other Gammaproteobacteria > Pseudomonas)
Projected from a reference pathway through KEGG orthologs, so not all of it need apply to this organism.
Class: Metabolism > Carbohydrate metabolism

[Trehalose biosynthesis, D-glucose-1P => trehalose (module M00565, partly present)]
1. D-Glucose 1-phosphate => ADP-glucose. Reaction R00948. No gene is listed for this step.
2. ADP-glucose => Amylose. ADP-glucose + Amylose <=> ADP + Amylose (R02421, EC 2.4.1.21). Catalysed by starch synthase: YSA_08696.
3. Amylose <=> Starch (R02110, EC 2.4.1.18). Catalysed by 1,4-alpha-glucan branching enzyme: YSA_08679.
4. Starch => Maltodextrin. Starch + n H2O <=> (n+1) Maltodextrin (R11261, EC 3.2.1.68). Catalysed by isoamylase: YSA_08687.
5. Maltodextrin <=> 1-alpha-D-[(1->4)-alpha-D-Glucosyl](n-1)-alpha-D-glucopyranoside (R01824, EC 5.4.99.15). Catalysed by (1->4)-alpha-D-glucan 1-alpha-D-glucosylmutase: YSA_08690.
6. 1-alpha-D-[(1->4)-alpha-D-Glucosyl](n-1)-alpha-D-glucopyranoside => alpha,alpha-Trehalose. 1-alpha-D-[(1->4)-alpha-D-Glucosyl](n-1)-alpha-D-glucopyranoside + H2O <=> alpha,alpha-Trehalose + Maltodextrin (R11256, EC 3.2.1.141). Catalysed by maltooligosyltrehalose trehalohydrolase: YSA_08695.

[Glycogen degradation, glycogen => glucose-6P (module M00855, partly present)]
1. Starch => D-Glucose 1-phosphate. Starch + Orthophosphate <=> Amylose + D-Glucose 1-phosphate (R02111, EC 2.4.1.1). Catalysed by glycogen phosphorylase: YSA_04184; 4-alpha-glucanotransferase: YSA_08693.
2. D-Glucose 1-phosphate <=> D-Glucose 6-phosphate (R08639, EC 5.4.2.2). Catalysed by phosphoglucomutase: YSA_00178; phosphomannomutase / phosphoglucomutase: YSA_02215, YSA_04816.

[Further reactions]
- D-Glucose 1-phosphate => UDP-glucose. UTP + D-Glucose 1-phosphate <=> Diphosphate + UDP-glucose (R00289, EC 2.7.7.9). Catalysed by UTP--glucose-1-phosphate uridylyltransferase: YSA_09267.
- D-Glucose 1-phosphate => CDP-glucose. CTP + D-Glucose 1-phosphate <=> Diphosphate + CDP-glucose (R00956, EC 2.7.7.33). Catalysed by glucose-1-phosphate cytidylyltransferase: YSA_08053.
- D-Glucose => D-Glucose 6-phosphate. ATP + D-Glucose <=> ADP + D-Glucose 6-phosphate (R00299, EC 2.7.1.2). Catalysed by glucokinase: YSA_07102.
- D-Glucose 6-phosphate <=> D-Fructose 6-phosphate (R00771, EC 5.3.1.9). Catalysed by glucose-6-phosphate isomerase: YSA_02143, YSA_03363.
- alpha-Maltose 1-phosphate => Amylose. alpha-Maltose 1-phosphate + Amylose(n) <=> Orthophosphate + Amylose(n+2) (R09994, EC 2.4.99.16). Catalysed by starch synthase (maltosyl-transferring): YSA_08674.
- Cellobiose => D-Glucose. Cellobiose + H2O <=> 2 D-Glucose (R00306, EC 3.2.1.21). Catalysed by beta-glucosidase: YSA_02842.
- Cellodextrin => Cellobiose + D-Glucose. Cellodextrin + (n-2) H2O <=> (n-2) D-Glucose + Cellobiose (R02887, EC 3.2.1.21). Catalysed by beta-glucosidase: YSA_02842.
- Starch <=> Dextrin + Maltose (R02112, EC 3.2.1.1). Catalysed by maltose alpha-D-glucosyltransferase / alpha-amylase: YSA_08677.
- Maltose <=> alpha,alpha-Trehalose (R01557, EC 5.4.99.16). Catalysed by maltose alpha-D-glucosyltransferase / alpha-amylase: YSA_08677.
- Maltose => D-Glucose + Amylose. Amylose + n D-Glucose <=> n Maltose (R05196, EC 2.4.1.25). Catalysed by 4-alpha-glucanotransferase: YSA_08693.
- Maltodextrin => Maltose. Maltodextrin + H2O <=> Maltose (R11262, EC 3.2.1.1). Catalysed by maltose alpha-D-glucosyltransferase / alpha-amylase: YSA_08677.
- UDP-glucose => Cellulose. UDP-glucose + Cellulose <=> UDP + Cellulose (R02889, EC 2.4.1.12). Catalysed by cellulose synthase (UDP-forming): YSA_00308.
- beta-D-Glucoside => D-Glucose. beta-D-Glucoside + H2O <=> D-Glucose + ROH (R03527, EC 3.2.1.21). Catalysed by beta-glucosidase: YSA_02842.

[Compounds on the reference map, across all species]
UDP-glucose; D-Glucose; D-Fructose 6-phosphate; Sucrose; D-Glucose 6-phosphate; D-Fructose; D-Glucose 1-phosphate; Cellobiose; Maltose; Isomaltose; Starch; Dextran; GDP-glucose; ADP-glucose; CDP-glucose; beta-D-Glucose 1-phosphate; alpha,alpha'-Trehalose 6-phosphate; Amylose; Dextrin; Cellulose; beta-D-Glucoside; 1,3-beta-D-Glucan; Cyclomaltodextrin; alpha,alpha-Trehalose; alpha-D-Glucose 1,6-bisphosphate; Levanbiose; Cellodextrin; Maltodextrin; Sucrose 6'-phosphate; Maltose 6'-phosphate; (2,1-beta-D-Fructosyl)n; 6-Phospho-beta-D-glucosyl-(1,4)-D-glucose; 3-Ketosucrose; Levan; 1-alpha-D-[(1->4)-alpha-D-Glucosyl](n-1)-alpha-D-glucopyranoside; Sucrose 6-phosphate; alpha-Maltose 1-phosphate

[Related pathways]
- Glycolysis / Gluconeogenesis; Amino sugar and nucleotide sugar metabolism
